Arabinogalactan biosynthesis - Mycobacterium - Curtobacterium flaccumfaciens AGQB46
KEGG pathway cpoi00572
Organism: Curtobacterium flaccumfaciens AGQB46 (Prokaryotes > Bacteria > Actinomycetota > Curtobacterium)
Genes are placed on KEGG's reference pathway by orthology. The organism may not use every step.
Only part of this genome's gene assignments is listed here.
Class: Metabolism > Glycan biosynthesis and metabolism

Just like lipoarabinomannan (map00571), arabinogalactan (AG) is a major heteropolysaccharide found on the mycobacterium cell wall. AG consists of a linear galactan chain of galactofuranosyl (Galf) residues covalently connected to peptidoglycan (PG), with branches of three similar arabinan chains comprising arabinofuranosyl (Araf) residues. The non-reducing ends of arabinans are often covalently attached to the long fatty acids of mycolic acids. Thus, the covalently linked network of PG and mycolylated AG, termed the mycolyl-arabinogalactan-peptidoglycan (mAGP) complex, forms an exceptionally robust cell wall and provides a permeability barrier to antibiotics.

Reactions:
- GlcNAc-pyrophosphoryldecaprenol + dTDP-L-rhamnose => Rhamnosyl-N-acetyl-glucosaminyl-decaprenyl diphosphate. dTDP-L-rhamnose + GlcNAc-pyrophosphoryldecaprenol <=> dTDP + Rhamnosyl-N-acetyl-glucosaminyl-decaprenyl diphosphate (R12077, EC 2.4.1.289). Catalysed by N-acetylglucosaminyl-diphospho-decaprenol L-rhamnosyltransferase: OE229_13930.
